SRR9206313.asm1 (Gibbons-Lab/2021_microbiome_course_data): Folate Metabolism
Organism: an organism or community that the file does not name
18 reactions and 19 genes.
The model file names no subsystems; reactions are grouped by the subsystem or pathway that their identifiers have in BiGG, VMH, KEGG or MetaCyc, so a group may be only a fragment of its pathway.

1. Alkaline phosphatase  Dihydroneopterin, EC 3.1.3.1
   2-Amino-4-hydroxy-6-(erythro-1,2,3-trihydroxypropyl)dihydropteridine triphosphate + 3 H2O -> Dihydroneopterin + 2 H+ + 3 Phosphate  (cytosol)
   Genes: k141_130_44

2. Folate reductase, EC 1.5.1.3
   Folate + Nicotinamide adenine dinucleotide phosphate - reduced + H+ -> 7,8-Dihydrofolate + Nicotinamide adenine dinucleotide phosphate  (cytosol)
   Genes: k141_135_21

3. Formimidoyltransferase cyclodeaminase reversible, EC 4.3.1.4
   5-Formiminotetrahydrofolate + 2 H+ -> 5,10-Methenyltetrahydrofolate + Ammonium  (cytosol)
   Genes: k141_127_18

4. Methenyltetrahydrofolate cyclohydrolase, EC 1.5.1.15, 3.5.4.9
   H2O + 5,10-Methenyltetrahydrofolate <-> 10-Formyltetrahydrofolate + H+  (cytosol)
   Genes: k141_119_71 or k141_127_16 or k141_12_49

5. Formyltetrahydrofolate deformylase, EC 3.5.1.10
   10-Formyltetrahydrofolate + H2O -> Formate + H+ + 5,6,7,8-Tetrahydrofolate  (cytosol)
   Genes: k141_47_130

6. Formate-tetrahydrofolate ligase, EC 6.3.4.3
   ATP + Formate + 5,6,7,8-Tetrahydrofolate -> 10-Formyltetrahydrofolate + ADP + Phosphate  (cytosol)
   Genes: k141_119_71 or k141_12_49

7. Glycine Cleavage System, EC 1.4.4.2, 1.8.1.4, 2.1.2.10
   Glycine + Nicotinamide adenine dinucleotide + 5,6,7,8-Tetrahydrofolate -> CO2 + 5,10-Methylenetetrahydrofolate + Nicotinamide adenine dinucleotide - reduced + Ammonium  (cytosol)
   Genes: k141_112_4 or (k141_112_4 and k141_132_6 and k141_25_27 and k141_72_129)

8. Methylenetetrahydrofolate dehydrogenase (NADP), EC 1.5.1.5
   5,10-Methylenetetrahydrofolate + Nicotinamide adenine dinucleotide phosphate <-> 5,10-Methenyltetrahydrofolate + Nicotinamide adenine dinucleotide phosphate - reduced  (cytosol)
   Genes: k141_119_71 or k141_12_49

9. Methenyltetrahydrofolate cyclohydrolase, EC 1.5.1.15, 3.5.4.9
   H2O + 5,10-Methenyltetrahydrofolate -> 10-Formyltetrahydrofolate + H+  (cytosol)
   Genes: k141_12_49

10. Tetrahydrofolate aminomethyltransferase, EC 2.1.2.10
   H2O + 5,10-Methenyltetrahydrofolate -> 5-Formyltetrahydrofolate + H+  (cytosol)
   Genes: k141_119_70

11. Aminomethyltransferase, EC 2.1.2.10
   5-Formyltetrahydrofolate + H+ -> H2O + 5,10-Methenyltetrahydrofolate  (cytosol)
   Genes: k141_132_6

12. 5 formethyltetrahydrofolate cyclo ligase, EC 6.3.3.2
   5-Formyltetrahydrofolate + ATP -> ADP + 5,10-Methenyltetrahydrofolate + Phosphate  (cytosol)
   Genes: k141_126_79

13. 5-Formyltetrahydrofolate, EC 2.1.2.5
   5-Formyltetrahydrofolate + L-Glutamate -> N-Formyl-L-glutamate + 5,6,7,8-Tetrahydrofolate  (cytosol)
   Genes: k141_127_18

14. Methylenetetrahydrofolate dehydrogenase  NAD, EC 1.5.1.15
   5,10-Methylenetetrahydrofolate + Nicotinamide adenine dinucleotide -> 5,10-Methenyltetrahydrofolate + Nicotinamide adenine dinucleotide - reduced  (cytosol)
   Genes: k141_12_49 or k141_96_405

15. 5,10-methylenetetrahydrofolate reductase (NADH), EC 1.5.1.20
   2 H+ + 5,10-Methylenetetrahydrofolate + Nicotinamide adenine dinucleotide - reduced -> 5-Methyltetrahydrofolate + Nicotinamide adenine dinucleotide  (cytosol)
   Genes: k141_103_4

16. 5 10 methylenetetrahydrofolatereductase  NADPH, EC 1.5.1.20
   2 H+ + 5,10-Methylenetetrahydrofolate + Nicotinamide adenine dinucleotide phosphate - reduced -> 5-Methyltetrahydrofolate + Nicotinamide adenine dinucleotide phosphate  (cytosol)
   Genes: k141_103_4 or k141_99_85

17. 2-amino-4-hydroxy-6-hydroxymethyldihydropteridine diphosphokinase
   2 Amino 4 hydroxy 6 hydroxymethyl 7 8 dihydropteridine + ATP -> 2 Amino 4 hydroxy 6 hydroxymethyl 7 8 dihydropteridine diphosphate + AMP + H+  (cytosol)
   Genes: k141_46_97 or k141_85_53 or k141_94_55

18. Dihydropteroate synthase, EC 2.5.1.15
   2 Amino 4 hydroxy 6 hydroxymethyl 7 8 dihydropteridine diphosphate + 4-Aminobenzoate -> Dihydropteroate + Diphosphate  (cytosol)
   Genes: k141_94_55